Glycerophospholipid metabolism in Homo sapiens (part 1 of 2)
Subsystem of ecModel_batch (SysBioChalmers/EnzymeConstrained_humanModels), a genome-scale metabolic model of Homo sapiens. It holds 275 reactions and 73 genes.

- ATP + glycerol => pmet_HMR_0448 in the mitochondria. (arm), encoded by GK5 or GK.
- pmet_HMR_0448 [mitochondria] + 1.6633e-07 prot_Q6ZS86 [extracellular] => ADP [mitochondria] + H+ [mitochondria] + sn-glycerol-3-phosphate [mitochondria]. (No1), encoded by GK5.
- sn-glycerol-3-phosphate + acyl-CoA pool => pmet_HMR_0579 in the mitochondria. (arm), encoded by GPAM or GPAT4.
- 0.0030259 prot_Q9HCL2 [extracellular] + pmet_HMR_0579 [mitochondria] => CoA [mitochondria] + 1-acylglycerol-3P pool [mitochondria]. (No1), encoded by GPAM.
- 1-acylglycerol-3P pool + acyl-CoA pool => pmet_HMR_0580 in the mitochondria. (arm), encoded by ABHD5 or AGPAT4 or MBOAT2 or AGPAT5 or AGPAT3 or AGPAT2 or LCLAT1 or AGPAT1.
- 1.4172e-07 prot_Q8WTS1 [extracellular] + pmet_HMR_0580 [mitochondria] => CoA [mitochondria] + phosphatidate-CL pool [mitochondria]. (No1), encoded by ABHD5.
- CTP [mitochondria] + H+ [mitochondria] + phosphatidate-CL pool [mitochondria] + 3.1141e-05 prot_O95674 [extracellular] => CDP-diacylglycerol-CL pool [mitochondria] + PPi [mitochondria]. (No1), encoded by CDS2.
- CDP-diacylglycerol-CL pool [mitochondria] + sn-glycerol-3-phosphate [mitochondria] + 2.3148e-05 prot_Q32NB8 [extracellular] => CMP [mitochondria] + H+ [mitochondria] + PGP-CL pool [mitochondria]. (No1), encoded by PGS1.
- H2O + PGP-CL pool => PG-CL pool + Pi in the mitochondria. HMR_0584 (EC 3.1.3.27), no gene assigned.
- CDP-diacylglycerol-CL pool [mitochondria] + PG-CL pool [mitochondria] + 67.7507 prot_Q9UJA2 [extracellular] => CL pool [mitochondria] + CMP [mitochondria] + H+ [mitochondria]. (No1), encoded by CRLS1.
- 1.4172e-07 prot_Q9NRZ5 [extracellular] + pmet_HMR_0580 [mitochondria] => CoA [mitochondria] + phosphatidate-CL pool [mitochondria]. (No2), encoded by AGPAT4.
- 1.4172e-07 prot_Q6ZWT7 [extracellular] + pmet_HMR_0580 [mitochondria] => CoA [mitochondria] + phosphatidate-CL pool [mitochondria]. (No3), encoded by MBOAT2.
- 1.4172e-07 prot_Q9NUQ2 [extracellular] + pmet_HMR_0580 [mitochondria] => CoA [mitochondria] + phosphatidate-CL pool [mitochondria]. (No4), encoded by AGPAT5.
- 1.4172e-07 prot_Q9NRZ7 [extracellular] + pmet_HMR_0580 [mitochondria] => CoA [mitochondria] + phosphatidate-CL pool [mitochondria]. (No5), encoded by AGPAT3.
- 1.4172e-07 prot_O15120 [extracellular] + pmet_HMR_0580 [mitochondria] => CoA [mitochondria] + phosphatidate-CL pool [mitochondria]. (No6), encoded by AGPAT2.
- 1.4172e-07 prot_Q6UWP7 [extracellular] + pmet_HMR_0580 [mitochondria] => CoA [mitochondria] + phosphatidate-CL pool [mitochondria]. (No7), encoded by LCLAT1.
- 1.4172e-07 prot_Q99943 [extracellular] + pmet_HMR_0580 [mitochondria] => CoA [mitochondria] + phosphatidate-CL pool [mitochondria]. (No8), encoded by AGPAT1.
- 0.0030259 prot_Q86UL3 [extracellular] + pmet_HMR_0579 [mitochondria] => CoA [mitochondria] + 1-acylglycerol-3P pool [mitochondria]. (No2), encoded by GPAT4.
- pmet_HMR_0448 [mitochondria] + 1.6633e-07 prot_P32189 [extracellular] => ADP [mitochondria] + H+ [mitochondria] + sn-glycerol-3-phosphate [mitochondria]. (No2), encoded by GK.
- ATP + glycerol => pmet_HMR_0450 in the cytosol. (arm), encoded by GK5 or GK.
- 1.6633e-07 prot_Q6ZS86 [extracellular] + pmet_HMR_0450 [cytosol] => ADP [cytosol] + H+ [cytosol] + sn-glycerol-3-phosphate [cytosol]. (No1), encoded by GK5.
- sn-glycerol-3-phosphate [cytosol] + ubiquinone [mitochondria] + 8.3417e-06 prot_P43304 [extracellular] => DHAP [cytosol] + ubiquinol [mitochondria]. (No1), encoded by GPD2.
- DHAP [cytosol] + H+ [cytosol] + NADH [cytosol] + 1.1574e-06 prot_Q8N335 [extracellular] => NAD+ [cytosol] + sn-glycerol-3-phosphate [cytosol]. (No1), encoded by GPD1L.
- FAD [cytosol] + sn-glycerol-3-phosphate [cytosol] + 8.3417e-06 prot_P43304 [extracellular] => DHAP [cytosol] + FADH2 [cytosol]. (No1), encoded by GPD2.
- sn-glycerol-3-phosphate [cytosol] + CDP-diacylglycerol-CL pool [cytosol] + 2.3148e-05 prot_Q32NB8 [extracellular] => CMP [cytosol] + H+ [cytosol] + PGP-CL pool [cytosol]. Phosphatidyl-CMP: Glycerophosphate Phosphatidyltransferase (No1), encoded by PGS1.
- H2O [cytosol] + PGP-CL pool [cytosol] + 1.0767e-06 prot_Q8WUK0 [extracellular] => Pi [cytosol] + PG-CL pool [cytosol]. Phosphatidylglycerol Phosphate Phosphatase (Homo Sapiens) (No1), encoded by PTPMT1.
- PG-CL pool [cytosol] + CDP-diacylglycerol-CL pool [cytosol] + 67.7507 prot_Q9UJA2 [extracellular] => CL pool [cytosol] + CMP [cytosol] + H+ [cytosol]. Cardiolipin Synthase (Homo Sapiens) (No1), encoded by CRLS1.
- 1.6633e-07 prot_P32189 [extracellular] + pmet_HMR_0450 [cytosol] => ADP [cytosol] + H+ [cytosol] + sn-glycerol-3-phosphate [cytosol]. (No2), encoded by GK.
- DHAP [peroxisome] + H+ [peroxisome] + NADH [peroxisome] + 1.1574e-06 prot_Q8N335 [extracellular] => NAD+ [peroxisome] + sn-glycerol-3-phosphate [peroxisome]. (No1), encoded by GPD1L.
- 1-acylglycerol-3P-bile-PC pool + acyl-CoA-bile-PC pool => pmet_HMR_0594 in the cytosol. (arm), encoded by ABHD5 or AGPAT4 or MBOAT2 or AGPAT5 or AGPAT3 or AGPAT2 or LCLAT1 or AGPAT1.
- 1.4172e-07 prot_Q8WTS1 [extracellular] + pmet_HMR_0594 [cytosol] => CoA [cytosol] + phosphatidate-bile-PC pool [cytosol]. (No1), encoded by ABHD5.
- H2O + phosphatidate-bile-PC pool => pmet_HMR_0602 in the cytosol. (arm), encoded by PLPP1 or LPIN2 or PLPPR2 or PLPPR3 or LPIN3 or LPIN1 or PLPP2 or PLPP5 or PLPP3 or PLPP4.
- 7.8468e-07 prot_O14494 [extracellular] + pmet_HMR_0602 [cytosol] => 1,2-diacylglycerol-bile-PC pool [cytosol] + Pi [cytosol]. (No1), encoded by PLPP1.
- 1,2-diacylglycerol-bile-PC pool + CDP-choline => pmet_HMR_0468 in the cytosol. (arm), encoded by CHPT1 or CEPT1.
- pmet_HMR_0468 [cytosol] + 0.99562 prot_Q8WUD6 [extracellular] => bile-PC pool [cytosol] + CMP [cytosol] + H+ [cytosol]. (No1), encoded by CHPT1.
- pmet_HMR_0468 [cytosol] + 0.0046975 prot_Q9Y6K0 [extracellular] => bile-PC pool [cytosol] + CMP [cytosol] + H+ [cytosol]. (No2), encoded by CEPT1.
- 7.8468e-07 prot_Q92539 [extracellular] + pmet_HMR_0602 [cytosol] => 1,2-diacylglycerol-bile-PC pool [cytosol] + Pi [cytosol]. (No2), encoded by LPIN2.
- 7.8468e-07 prot_Q96GM1 [extracellular] + pmet_HMR_0602 [cytosol] => 1,2-diacylglycerol-bile-PC pool [cytosol] + Pi [cytosol]. (No3), encoded by PLPPR2.
- 7.8468e-07 prot_Q6T4P5 [extracellular] + pmet_HMR_0602 [cytosol] => 1,2-diacylglycerol-bile-PC pool [cytosol] + Pi [cytosol]. (No4), encoded by PLPPR3.
- 7.8468e-07 prot_Q9BQK8 [extracellular] + pmet_HMR_0602 [cytosol] => 1,2-diacylglycerol-bile-PC pool [cytosol] + Pi [cytosol]. (No5), encoded by LPIN3.
- 7.8468e-07 prot_Q14693 [extracellular] + pmet_HMR_0602 [cytosol] => 1,2-diacylglycerol-bile-PC pool [cytosol] + Pi [cytosol]. (No6), encoded by LPIN1.
- 7.8468e-07 prot_O43688 [extracellular] + pmet_HMR_0602 [cytosol] => 1,2-diacylglycerol-bile-PC pool [cytosol] + Pi [cytosol]. (No7), encoded by PLPP2.
- 7.8468e-07 prot_Q8NEB5 [extracellular] + pmet_HMR_0602 [cytosol] => 1,2-diacylglycerol-bile-PC pool [cytosol] + Pi [cytosol]. (No8), encoded by PLPP5.
- 7.8468e-07 prot_O14495 [extracellular] + pmet_HMR_0602 [cytosol] => 1,2-diacylglycerol-bile-PC pool [cytosol] + Pi [cytosol]. (No9), encoded by PLPP3.
- 7.8468e-07 prot_Q5VZY2 [extracellular] + pmet_HMR_0602 [cytosol] => 1,2-diacylglycerol-bile-PC pool [cytosol] + Pi [cytosol]. (No10), encoded by PLPP4.
- 1.4172e-07 prot_Q9NRZ5 [extracellular] + pmet_HMR_0594 [cytosol] => CoA [cytosol] + phosphatidate-bile-PC pool [cytosol]. (No2), encoded by AGPAT4.
- 1.4172e-07 prot_Q6ZWT7 [extracellular] + pmet_HMR_0594 [cytosol] => CoA [cytosol] + phosphatidate-bile-PC pool [cytosol]. (No3), encoded by MBOAT2.
- 1.4172e-07 prot_Q9NUQ2 [extracellular] + pmet_HMR_0594 [cytosol] => CoA [cytosol] + phosphatidate-bile-PC pool [cytosol]. (No4), encoded by AGPAT5.
- 1.4172e-07 prot_Q9NRZ7 [extracellular] + pmet_HMR_0594 [cytosol] => CoA [cytosol] + phosphatidate-bile-PC pool [cytosol]. (No5), encoded by AGPAT3.
- 1.4172e-07 prot_O15120 [extracellular] + pmet_HMR_0594 [cytosol] => CoA [cytosol] + phosphatidate-bile-PC pool [cytosol]. (No6), encoded by AGPAT2.
- 1.4172e-07 prot_Q6UWP7 [extracellular] + pmet_HMR_0594 [cytosol] => CoA [cytosol] + phosphatidate-bile-PC pool [cytosol]. (No7), encoded by LCLAT1.
- 1.4172e-07 prot_Q99943 [extracellular] + pmet_HMR_0594 [cytosol] => CoA [cytosol] + phosphatidate-bile-PC pool [cytosol]. (No8), encoded by AGPAT1.
- CDP-diacylglycerol-LD-PI pool [endoplasmic reticulum] + inositol [endoplasmic reticulum] + 2.0425e-05 prot_O14735 [extracellular] => CMP [endoplasmic reticulum] + H+ [endoplasmic reticulum] + PI pool [endoplasmic reticulum]. (No1), encoded by CDIPT.
- acylglycerone-phosphate [peroxisome] + Hydroxy Alkyl Chain [peroxisome] + 2.8935e-08 prot_O00116 [extracellular] => alkyl-glycerone-3-phosphate [peroxisome] + H+ [peroxisome] + fatty acid pool [peroxisome]. (No1), encoded by AGPS.
- ATP + glycerone + 6.0518e-05 prot_Q3LXA3 => ADP + DHAP + H+ in the extracellular. (No1), encoded by TKFC.
- acetylcholine + H2O + 1.1906e-07 prot_P22303 => acetate + choline + H+ in the extracellular. (No1), encoded by ACHE.
- H2O + PC-LD pool => pmet_HMR_8523 in the Golgi apparatus. (arm), encoded by PLD1 or PLD3 or PLD2.
- 0.00029869 prot_Q13393 [extracellular] + pmet_HMR_8523 [Golgi apparatus] => choline [Golgi apparatus] + H+ [Golgi apparatus] + phosphatidate-LD-PC pool [Golgi apparatus]. (No1), encoded by PLD1.
- 0.00029869 prot_Q8IV08 [extracellular] + pmet_HMR_8523 [Golgi apparatus] => choline [Golgi apparatus] + H+ [Golgi apparatus] + phosphatidate-LD-PC pool [Golgi apparatus]. (No2), encoded by PLD3.
- 0.00029869 prot_O14939 [extracellular] + pmet_HMR_8523 [Golgi apparatus] => choline [Golgi apparatus] + H+ [Golgi apparatus] + phosphatidate-LD-PC pool [Golgi apparatus]. (No3), encoded by PLD2.
- CTP [mitochondria] + H+ [mitochondria] + phosphatidate-LD-PI pool [mitochondria] + 3.1141e-05 prot_O95674 [extracellular] => PPi [mitochondria] + CDP-diacylglycerol-LD-PI pool [mitochondria]. Phosphatidate Cytidylyltransferase (No1), encoded by CDS2.
- PE-LD pool [endoplasmic reticulum] + 3 SAM [endoplasmic reticulum] + 9.7012e-06 prot_Q9UBM1 [extracellular] => 3 H+ [endoplasmic reticulum] + PC-LD pool [endoplasmic reticulum] + 3 SAH [endoplasmic reticulum]. Phosphatidylethanolamine N-Methyltransferase (No1), encoded by PEMT.
- H2O + PC-LD pool => pmet_HMR_8525 in the endoplasmic reticulum. (arm), encoded by PLD1 or PLD3 or PLD2.
- 0.00029869 prot_Q13393 [extracellular] + pmet_HMR_8525 [endoplasmic reticulum] => choline [endoplasmic reticulum] + H+ [endoplasmic reticulum] + phosphatidate-LD-PC pool [endoplasmic reticulum]. (No1), encoded by PLD1.
- 0.00029869 prot_Q8IV08 [extracellular] + pmet_HMR_8525 [endoplasmic reticulum] => choline [endoplasmic reticulum] + H+ [endoplasmic reticulum] + phosphatidate-LD-PC pool [endoplasmic reticulum]. (No2), encoded by PLD3.
- 0.00029869 prot_O14939 [extracellular] + pmet_HMR_8525 [endoplasmic reticulum] => choline [endoplasmic reticulum] + H+ [endoplasmic reticulum] + phosphatidate-LD-PC pool [endoplasmic reticulum]. (No3), encoded by PLD2.
- H+ [mitochondria] + PS-LD pool [mitochondria] + 0.0052083 prot_Q9UG56 [extracellular] => CO2 [mitochondria] + PE-LD pool [mitochondria]. Phosphatidylserine Decarboxylase (No1), encoded by PISD.
- PE-LD pool [mitochondria] + 3 SAM [mitochondria] + 9.7012e-06 prot_Q9UBM1 [extracellular] => 3 H+ [mitochondria] + 3 SAH [mitochondria] + PC-LD pool [mitochondria]. Phosphatidylethanolamine N-Methyltransferase (No1), encoded by PEMT.
- H2O [mitochondria] + PC-LD pool [mitochondria] + 0.00029869 prot_Q13393 [extracellular] => choline [mitochondria] + H+ [mitochondria] + phosphatidate-LD-PC pool [mitochondria]. Choline Phosphatase (No1), encoded by PLD1.
- alkyl-glycerone-3-phosphate [cytosol] + H+ [cytosol] + NADPH [cytosol] + 4.2735e-05 prot_P14550 [extracellular] => NADP+ [cytosol] + 1-Alkyl-Sn-Glycerol 3-Phosphate [cytosol]. Alcohol Dehydrogenase (NADP+) (No1), encoded by AKR1A1.
- alkyl-glycerone-3-phosphate + 2 H+ + NADPH + fatty acid pool => 2-acyl-1-alkyl-sn-glycero-3-phosphate + H2O + NADP+ in the cytosol. HMR_7597, no gene assigned.
- 1-acylglycerol-3P pool + acyl-CoA pool => pmet_HMR_0589 in the cytosol. (arm), encoded by ABHD5 or AGPAT4 or MBOAT2 or AGPAT5 or AGPAT3 or AGPAT2 or LCLAT1 or AGPAT1.
- 1.4172e-07 prot_Q8WTS1 [extracellular] + pmet_HMR_0589 [cytosol] => CoA [cytosol] + phosphatidate-LD-PC pool [cytosol]. (No1), encoded by ABHD5.
- H2O + phosphatidate-LD-PC pool => pmet_HMR_0597 in the cytosol. (arm), encoded by PLPP1 or LPIN2 or PLPPR2 or PLPPR3 or LPIN3 or LPIN1 or PLPP2 or PLPP5 or PLPP3 or PLPP4.
- 7.8468e-07 prot_O14494 [extracellular] + pmet_HMR_0597 [cytosol] => 1,2-diacylglycerol-LD-PC pool [cytosol] + Pi [cytosol]. (No1), encoded by PLPP1.
- 1,2-diacylglycerol-LD-PC pool + CDP-choline => pmet_HMR_0625 in the cytosol. (arm), encoded by CHPT1 or CEPT1.
- 0.99562 prot_Q8WUD6 [extracellular] + pmet_HMR_0625 [cytosol] => CMP [cytosol] + H+ [cytosol] + PC-LD pool [cytosol]. (No1), encoded by CHPT1.
- PC-LD pool [cytosol] + serine [cytosol] + 0.00033333 prot_P48651 [extracellular] => choline [cytosol] + PS-LD pool [cytosol]. (No1), encoded by PTDSS1.
- ATP + choline => pmet_HMR_0636 in the cytosol. (arm), encoded by CHKB or CHKA.
- pmet_HMR_0636 [cytosol] + 3.6155e-06 prot_Q9Y259 [extracellular] => ADP [cytosol] + H+ [cytosol] + phosphocholine [cytosol]. (No1), encoded by CHKB.
- CTP [cytosol] + H+ [cytosol] + phosphocholine [cytosol] + 8.3417e-06 prot_P49585 [extracellular] => CDP-choline [cytosol] + PPi [cytosol]. (No1), encoded by PCYT1A.
- pmet_HMR_0636 [cytosol] + 3.6155e-06 prot_P35790 [extracellular] => ADP [cytosol] + H+ [cytosol] + phosphocholine [cytosol]. (No2), encoded by CHKA.
- H+ [cytosol] + PS-LD pool [cytosol] + 0.0052083 prot_Q9UG56 [extracellular] => CO2 [cytosol] + PE-LD pool [cytosol]. (No1), encoded by PISD.
- PE-LD pool [cytosol] + serine [cytosol] + 0.00033333 prot_Q9BVG9 [extracellular] => ethanolamine [cytosol] + PS-LD pool [cytosol]. (No1), encoded by PTDSS2.
- ATP + ethanolamine => pmet_HMR_0648 in the cytosol. (arm), encoded by CHKB or CHKA or ETNK1 or ETNK2.
- 5.1071e-06 prot_Q9Y259 [extracellular] + pmet_HMR_0648 [cytosol] => ADP [cytosol] + ethanolamine-phosphate [cytosol] + H+ [cytosol]. (No1), encoded by CHKB.
- CTP [cytosol] + ethanolamine-phosphate [cytosol] + H+ [cytosol] + 0.0011111 prot_Q99447 [extracellular] => CDP-ethanolamine [cytosol] + PPi [cytosol]. (No1), encoded by PCYT2.
- 1,2-diacylglycerol-LD-PE pool + CDP-ethanolamine => pmet_HMR_0614 in the cytosol. (arm), encoded by CEPT1 or SELENOI.
- 0.0046975 prot_Q9Y6K0 [extracellular] + pmet_HMR_0614 [cytosol] => CMP [cytosol] + H+ [cytosol] + PE-LD pool [cytosol]. (No1), encoded by CEPT1.
- H2O + PE-LD pool => pmet_HMR_0642 in the cytosol. (arm), encoded by PLD1 or PLD3 or PLD2.
- 0.00029869 prot_Q13393 [extracellular] + pmet_HMR_0642 [cytosol] => ethanolamine [cytosol] + H+ [cytosol] + phosphatidate-LD-PE pool [cytosol]. (No1), encoded by PLD1.
- H2O + phosphatidate-LD-PE pool => pmet_HMR_0598 in the cytosol. (arm), encoded by PLPP1 or LPIN2 or PLPPR2 or PLPPR3 or LPIN3 or LPIN1 or PLPP2 or PLPP5 or PLPP3 or PLPP4.
- 7.8468e-07 prot_O14494 [extracellular] + pmet_HMR_0598 [cytosol] => 1,2-diacylglycerol-LD-PE pool [cytosol] + Pi [cytosol]. (No1), encoded by PLPP1.
- 7.8468e-07 prot_Q92539 [extracellular] + pmet_HMR_0598 [cytosol] => 1,2-diacylglycerol-LD-PE pool [cytosol] + Pi [cytosol]. (No2), encoded by LPIN2.
- 7.8468e-07 prot_Q96GM1 [extracellular] + pmet_HMR_0598 [cytosol] => 1,2-diacylglycerol-LD-PE pool [cytosol] + Pi [cytosol]. (No3), encoded by PLPPR2.
- 7.8468e-07 prot_Q6T4P5 [extracellular] + pmet_HMR_0598 [cytosol] => 1,2-diacylglycerol-LD-PE pool [cytosol] + Pi [cytosol]. (No4), encoded by PLPPR3.
- 7.8468e-07 prot_Q9BQK8 [extracellular] + pmet_HMR_0598 [cytosol] => 1,2-diacylglycerol-LD-PE pool [cytosol] + Pi [cytosol]. (No5), encoded by LPIN3.
- 7.8468e-07 prot_Q14693 [extracellular] + pmet_HMR_0598 [cytosol] => 1,2-diacylglycerol-LD-PE pool [cytosol] + Pi [cytosol]. (No6), encoded by LPIN1.
- 7.8468e-07 prot_O43688 [extracellular] + pmet_HMR_0598 [cytosol] => 1,2-diacylglycerol-LD-PE pool [cytosol] + Pi [cytosol]. (No7), encoded by PLPP2.
- 7.8468e-07 prot_Q8NEB5 [extracellular] + pmet_HMR_0598 [cytosol] => 1,2-diacylglycerol-LD-PE pool [cytosol] + Pi [cytosol]. (No8), encoded by PLPP5.
- 7.8468e-07 prot_O14495 [extracellular] + pmet_HMR_0598 [cytosol] => 1,2-diacylglycerol-LD-PE pool [cytosol] + Pi [cytosol]. (No9), encoded by PLPP3.
- 7.8468e-07 prot_Q5VZY2 [extracellular] + pmet_HMR_0598 [cytosol] => 1,2-diacylglycerol-LD-PE pool [cytosol] + Pi [cytosol]. (No10), encoded by PLPP4.
- 0.00029869 prot_Q8IV08 [extracellular] + pmet_HMR_0642 [cytosol] => ethanolamine [cytosol] + H+ [cytosol] + phosphatidate-LD-PE pool [cytosol]. (No2), encoded by PLD3.
- 0.00029869 prot_O14939 [extracellular] + pmet_HMR_0642 [cytosol] => ethanolamine [cytosol] + H+ [cytosol] + phosphatidate-LD-PE pool [cytosol]. (No3), encoded by PLD2.
- H2O + PE-LD pool => pmet_HMR_0643 in the cytosol. (arm), encoded by PLA2G4C or PLA2G12A or JMJD7-PLA2G4B or PLAAT3 or PLA2G6 or PLA2G4B.
- 1.3275e-08 prot_Q9UP65 [extracellular] + pmet_HMR_0643 [cytosol] => 1-acyl-PE pool [cytosol] + H+ [cytosol] + fatty acid pool [cytosol]. (No1), encoded by PLA2G4C.
- 1-acyl-PE pool + acyl-CoA pool => pmet_HMR_0644 in the cytosol. (arm), encoded by LPCAT2 or LPCAT3 or LPCAT1 or LPCAT4.
- 0.00038389 prot_Q7L5N7 [extracellular] + pmet_HMR_0644 [cytosol] => CoA [cytosol] + PE-LD pool [cytosol]. (No1), encoded by LPCAT2.
- PE-LD pool [cytosol] + SAM [cytosol] + 9.7012e-06 prot_Q9UBM1 [extracellular] => H+ [cytosol] + PE-NME-LD pool [cytosol] + SAH [cytosol]. (No1), encoded by PEMT.
- PE-NME-LD pool [cytosol] + SAM [cytosol] + 9.7012e-06 prot_Q9UBM1 [extracellular] => H+ [cytosol] + PPE-NME2-LD pool [cytosol] + SAH [cytosol]. (No1), encoded by PEMT.
- PPE-NME2-LD pool [cytosol] + SAM [cytosol] + 9.7012e-06 prot_Q9UBM1 [extracellular] => H+ [cytosol] + PC-LD pool [cytosol] + SAH [cytosol]. (No1), encoded by PEMT.
- H2O + PC-LD pool => pmet_HMR_0629 in the cytosol. (arm), encoded by PLD1 or PLD3 or PLD2 or PLD6.
- pmet_HMR_0629 [cytosol] + 0.00029869 prot_Q13393 [extracellular] => choline [cytosol] + H+ [cytosol] + phosphatidate-LD-PC pool [cytosol]. (No1), encoded by PLD1.
- pmet_HMR_0629 [cytosol] + 0.00029869 prot_Q8IV08 [extracellular] => choline [cytosol] + H+ [cytosol] + phosphatidate-LD-PC pool [cytosol]. (No2), encoded by PLD3.
- pmet_HMR_0629 [cytosol] + 0.00029869 prot_O14939 [extracellular] => choline [cytosol] + H+ [cytosol] + phosphatidate-LD-PC pool [cytosol]. (No3), encoded by PLD2.
- pmet_HMR_0629 [cytosol] + 2.2011e-08 prot_Q8N2A8 [extracellular] => choline [cytosol] + H+ [cytosol] + phosphatidate-LD-PC pool [cytosol]. (No4), encoded by PLD6.
- H2O + PC-LD pool => pmet_HMR_0630 in the cytosol. (arm), encoded by PLA2G4C or PLA2G12A or JMJD7-PLA2G4B or PLAAT3 or PLA2G6 or PLA2G4B.
- 1.3275e-08 prot_Q9UP65 [extracellular] + pmet_HMR_0630 [cytosol] => 2-lysolecithin pool [cytosol] + H+ [cytosol] + fatty acid pool [cytosol]. (No1), encoded by PLA2G4C.
- 2-lysolecithin pool + acyl-CoA pool => pmet_HMR_0632 in the cytosol. (arm), encoded by LPCAT2 or LPCAT3 or LPCAT1 or LPCAT4.
- 0.00038389 prot_Q7L5N7 [extracellular] + pmet_HMR_0632 [cytosol] => CoA [cytosol] + PC-LD pool [cytosol]. (No1), encoded by LPCAT2.
- cholesterol [cytosol] + PC-LD pool [cytosol] + 3.3102e-06 prot_P04180 [extracellular] => 2-lysolecithin pool [cytosol] + cholesterol-ester pool [cytosol]. (No1), encoded by LCAT.
- 2-lysolecithin pool + H2O => pmet_HMR_0633 in the cytosol. (arm), encoded by LYPLA2 or PNPLA6 or PLA2G15 or LYPLA1 or PNPLA8 or CLCF1.
- pmet_HMR_0633 [cytosol] + 1.5964e-07 prot_O95372 [extracellular] => H+ [cytosol] + sn-glycerol-3-PC [cytosol] + fatty acid pool [cytosol]. (No1), encoded by LYPLA2.
- H2O [cytosol] + sn-glycerol-3-PC [cytosol] + 1.2626e-06 prot_Q9NPB8 [extracellular] => choline [cytosol] + H+ [cytosol] + sn-glycerol-3-phosphate [cytosol]. (No1), encoded by GPCPD1.
- H2O [cytosol] + sn-glycerol-3-PC [cytosol] + 1.2626e-06 prot_Q9NPB8 [extracellular] => choline [cytosol] + H+ [cytosol] + Glycerol 2-Phosphate [cytosol]. Glycerophosphocholine Phosphodiesterase (No1), encoded by GPCPD1.
- pmet_HMR_0633 [cytosol] + 4.6962e-06 prot_Q8IY17 [extracellular] => H+ [cytosol] + sn-glycerol-3-PC [cytosol] + fatty acid pool [cytosol]. (No2), encoded by PNPLA6.
- 1.4172e-07 prot_Q8NCC3 [extracellular] + pmet_HMR_0633 [cytosol] => H+ [cytosol] + sn-glycerol-3-PC [cytosol] + fatty acid pool [cytosol]. (No3), encoded by PLA2G15.
- pmet_HMR_0633 [cytosol] + 1.5964e-07 prot_O75608 [extracellular] => H+ [cytosol] + sn-glycerol-3-PC [cytosol] + fatty acid pool [cytosol]. (No4), encoded by LYPLA1.
- pmet_HMR_0633 [cytosol] + 4.6962e-06 prot_Q9NP80 [extracellular] => H+ [cytosol] + sn-glycerol-3-PC [cytosol] + fatty acid pool [cytosol]. (No5), encoded by PNPLA8.
- pmet_HMR_0633 [cytosol] + 4.6962e-06 prot_Q9UBD9 [extracellular] => H+ [cytosol] + sn-glycerol-3-PC [cytosol] + fatty acid pool [cytosol]. (No6), encoded by CLCF1.
- 0.00038389 prot_Q6P1A2 [extracellular] + pmet_HMR_0632 [cytosol] => CoA [cytosol] + PC-LD pool [cytosol]. (No2), encoded by LPCAT3.
- 0.00038389 prot_Q8NF37 [extracellular] + pmet_HMR_0632 [cytosol] => CoA [cytosol] + PC-LD pool [cytosol]. (No3), encoded by LPCAT1.
- 0.00038389 prot_Q643R3 [extracellular] + pmet_HMR_0632 [cytosol] => CoA [cytosol] + PC-LD pool [cytosol]. (No4), encoded by LPCAT4.
- 1.3275e-08 prot_Q9BZM1 [extracellular] + pmet_HMR_0630 [cytosol] => 2-lysolecithin pool [cytosol] + H+ [cytosol] + fatty acid pool [cytosol]. (No2), encoded by PLA2G12A.
- 0.00025253 prot_P53816 [extracellular] + pmet_HMR_0630 [cytosol] => 2-lysolecithin pool [cytosol] + H+ [cytosol] + fatty acid pool [cytosol]. (No3), encoded by PLAAT3.
- 1.3275e-08 prot_O60733 [extracellular] + pmet_HMR_0630 [cytosol] => 2-lysolecithin pool [cytosol] + H+ [cytosol] + fatty acid pool [cytosol]. (No4), encoded by PLA2G6.